Citrate cycle (TCA cycle) in Prevotella sp. CAG:279
Subsystem of 1262924.0 (lanl/friendlyNets), a genome-scale metabolic model of Prevotella sp. CAG:279. It holds 4 reactions and 9 genes.
The model file names no subsystems; reactions are grouped by the subsystem or pathway that their identifiers have in BiGG, VMH, KEGG or MetaCyc, so a group may be only a fragment of its pathway.

- H2CO3 + ATP + Pyruvate => ADP + Phosphate + Oxaloacetate + H+ in the cytosol. Pyruvate:carbon-dioxide ligase (ADP-forming) (EC 6.4.1.1), encoded by CDE40698.1.
- L-Malate + NAD <=> NADH + Oxaloacetate + H+ in the cytosol. (S)-malate:NAD+ oxidoreductase (EC 1.1.1.299, 1.1.1.37), encoded by CDE40695.1.
- L-Malate <=> H2O + Fumarate in the cytosol. (S)-malate hydro-lyase (fumarate-forming) (EC 4.2.1.2), encoded by CDE41136.1.
- CoA + 2-Oxoglutarate + 2 Oxidizedferredoxin => CO2 + H+ + Succinyl-CoA + 2 Reducedferredoxin in the cytosol. 2-oxoglutarate:ferredoxin oxidoreductase (decarboxylating) (EC 1.2.7.3), encoded by CDE41219.1 or CDE41221.1 or CDE41364.1 or CDE41363.1 or CDE41220.1 or CDE41222.1 or CDE41363.1.